# Cardiolipin Biosynthesis CL(a-13:0/a-25:0/i-13:0/a-17:0)[rac] (SMP0425703)

Organism: Mus musculus
Category: Metabolite Pathway / Metabolic

## Summary
Cardiolipin (CL) is an important component of the inner mitochondrial membrane where it constitutes about 20% of the total lipid composition. It is essential for the optimal function of numerous enzymes that are involved in mitochondrial energy metabolism (Wikipedia). Cardiolipin biosynthesis occurs mainly in the mitochondria, but there also exists an alternative synthesis route for CDP-diacylglycerol that takes place in the endoplasmic reticulum. This second route may supplement this pathway. All membrane-localized enzymes are coloured dark green in the image. First, dihydroxyacetone phosphate (or glycerone phosphate) from glycolysis is used by the cytosolic enzyme glycerol-3-phosphate dehydrogenase [NAD(+)] to synthesize sn-glycerol 3-phosphate. Second, the mitochondrial outer membrane enzyme glycerol-3-phosphate acyltransferase esterifies an acyl-group to the sn-1 position of sn-glycerol 3-phosphate to form 1-acyl-sn-glycerol 3-phosphate (lysophosphatidic acid or LPA). Third, the enzyme 1-acyl-sn-glycerol-3-phosphate acyltransferase converts LPA into phosphatidic acid (PA or 1,2-diacyl-sn-glycerol 3-phosphate) by esterifying an acyl-group to the sn-2 position of the glycerol backbone. PA is then transferred to the inner mitochondrial membrane to continue cardiolipin synthesis. Fourth, magnesium-dependent phosphatidate cytidylyltransferase catalyzes the conversion of PA into CDP-diacylglycerol. Fifth, CDP-diacylglycerol--glycerol-3-phosphate 3-phosphatidyltransferase synthesizes phosphatidylglycerophosphate (PGP). Sixth, phosphatidylglycerophosphatase and protein-tyrosine phosphatase dephosphorylates PGP to form phosphatidylglycerol (PG). Last, cardiolipin synthase catalyzes the synthesis of cardiolipin by transferring a phosphatidyl group from a second CDP-diacylglycerol to PG. It requires a divalent metal cation cofactor.

## References
PMID 3027100, PMID 3755721, PMID 3015943, PMID 1721057, PMID 16682971, PMID 16141072